KBase model GCF_001698225.1: Nitrogen metabolism
Organism: Gordonia terrae
7 reactions and 11 genes.
The model file names no subsystems; reactions are grouped by the subsystem or pathway that their identifiers have in BiGG, VMH, KEGG or MetaCyc, so a group may be only a fragment of its pathway.

1. ammonium-hydroxide:NADP+ oxidoreductase, EC 1.6.6.-, 1.7.1.15, 1.7.1.4
   3 NADH + 5 H+ + Nitrite → 2 H2O + 3 NAD + NH3  (cytosol)
   Genes: nirB [BCM27_RS18120] and nirD [BCM27_RS18115] and BCM27_RS07495 and nirB [BCM27_RS07490] and BCM27_RS07505 and BCM27_RS09955

2. carbonate hydro-lyase (carbon-dioxide-forming), EC 4.2.1.1
   H+ + H2CO3 ⇌ H2O + CO2  (cytosol)
   Genes: BCM27_RS16510 and BCM27_RS16885 and BCM27_RS05330

3. nitric oxide, NAD(P)H2:oxygen oxidoreductase, EC 1.14.12.17
   NADH + 2 O2 + 2 NO ⇌ NAD + H+ + 2 Nitrate  (cytosol)
   Genes: BCM27_RS22175 and BCM27_RS00295

4. nitric oxide, NADPH2:oxygen oxidoreductase, EC 1.14.12.17
   NADPH + 2 O2 + 2 NO ⇌ NADP + H+ + 2 Nitrate  (cytosol)
   Genes: BCM27_RS22175 and BCM27_RS00295

5. Nitrite reductase (NAD(P)H), EC 1.7.1.4
   3 NADPH + 5 H+ + Nitrite → 2 H2O + 3 NADP + NH3  (cytosol)
   Genes: (nirB [BCM27_RS18120] and nirB [BCM27_RS07490]) or (nirD [BCM27_RS18115] and BCM27_RS07495)

6. Cyanate C-N-lyase, EC 4.2.1.104
   H+ + H2CO3 + Cyanate ⇌ CO2 + Carbamate  (cytosol)
   Genes: cynS [BCM27_RS17310]

7. carbamate hydro-lyase, EC 3.5.1.110, 4.2.1.104
   2 H+ + Carbamate ⇌ CO2 + NH3  (cytosol)
   Genes: cynS [BCM27_RS17310]